Valine, leucine and isoleucine degradation in Lacticaseibacillus casei BL23
Subsystem of Lactobacillus casei BL23 (Tjmoutinho/Lactobacillus), a genome-scale metabolic model of Lacticaseibacillus casei BL23. It holds 13 reactions and 5 genes.
The model file names no subsystems; reactions are grouped by the subsystem or pathway that their identifiers have in BiGG, VMH, KEGG or MetaCyc, so a group may be only a fragment of its pathway.

- Dihydrolipoamide + Isobutyryl-CoA <=> CoA + S-(2-Methylpropionyl)-dihydrolipoamide in the cytosol. 2-methylpropanoyl-CoA:enzyme N6-(dihydrolipoyl)lysine S-(2-methylpropanoyl)transferase (EC 2.3.1.168), encoded by 543734_._4_._peg_._1572.
- Lipoamide + 2-Methyl-1-hydroxypropyl-TPP <=> TPP + S-(2-Methylpropionyl)-dihydrolipoamide in the cytosol. rxn07431 (EC 1.2.4.4), encoded by 543734_._4_._peg_._1573 and 543734_._4_._peg_._1574.
- TPP + H+ + 3MOP => CO2 + 2-Methyl-1-hydroxybutyl-TPP in the cytosol. rxn07434 (EC 1.2.4.4), encoded by 543734_._4_._peg_._1573 and 543734_._4_._peg_._1574.
- Lipoamide + 2-Methyl-1-hydroxybutyl-TPP <=> TPP + S-(2-Methylbutanoyl)-dihydrolipoamide-E in the cytosol. rxn07435 (EC 1.2.4.4), encoded by 543734_._4_._peg_._1573 and 543734_._4_._peg_._1574.
- Lipoamide + 3-Methyl-1-hydroxybutyl-TPP <=> TPP + S-(3-Methylbutanoyl)-dihydrolipoamide-E in the cytosol. rxn07433 (EC 1.2.4.4), encoded by 543734_._4_._peg_._1573 and 543734_._4_._peg_._1574.
- TPP + H+ + 3-Methyl-2-oxobutanoate => CO2 + 2-Methyl-1-hydroxypropyl-TPP in the cytosol. rxn07430 (EC 1.2.4.4), encoded by 543734_._4_._peg_._1573 and 543734_._4_._peg_._1574.
- TPP + H+ + 4MOP => CO2 + 3-Methyl-1-hydroxybutyl-TPP in the cytosol. rxn07432 (EC 1.2.4.4), encoded by 543734_._4_._peg_._1573 and 543734_._4_._peg_._1574.
- Dihydrolipoamide + Isovaleryl-CoA <=> CoA + S-(3-Methylbutanoyl)-dihydrolipoamide-E in the cytosol. 3-methylbutanoyl-CoA:enzyme N6-(dihydrolipoyl)lysine S-(3-methylbutanoyl)transferase (EC 2.3.1.168), encoded by 543734_._4_._peg_._1572.
- Dihydrolipoamide + 2-Methylbutyryl-CoA <=> CoA + S-(2-Methylbutanoyl)-dihydrolipoamide-E in the cytosol. (S)-2-methylbutanoyl-CoA:enzyme N6-(dihydrolipoyl)lysine S-(2-methylbutanoyl)transferase (EC 2.3.1.168), encoded by 543734_._4_._peg_._1572.
- 2-Oxoglutarate + L-Isoleucine <=> L-Glutamate + 3MOP in the cytosol. L-Isoleucine:2-oxoglutarate aminotransferase (EC 2.6.1.42), encoded by 543734_._4_._peg_._2096.
- 2-Oxoglutarate + L-Valine <=> L-Glutamate + 3-Methyl-2-oxobutanoate in the cytosol. L-Valine:2-oxoglutarate aminotransferase (EC 2.6.1.42, 2.6.1.6), encoded by 543734_._4_._peg_._2096.
- 2-Oxoglutarate + L-Leucine <=> L-Glutamate + 4MOP in the cytosol. L-Leucine:2-oxoglutarate aminotransferase (EC 2.6.1.42, 2.6.1.6, 2.6.1.67), encoded by 543734_._4_._peg_._2096.
- Acetyl-CoA + Propionyl-CoA <=> CoA + 2-Methylacetoacetyl-CoA in the cytosol. acetyl-CoA:propanoyl-CoA 2-C-acetyltransferase (EC 2.3.1.16, 2.3.1.9), encoded by 543734_._4_._peg_._1908.

Genes: 543734_._4_._peg_._1573, 543734_._4_._peg_._1574, 543734_._4_._peg_._1572, 543734_._4_._peg_._2096, 543734_._4_._peg_._1908